EMBL GEMs Acetivibrio ethanolgignens ACET 33324: Membrane Metabolism
Organism: Acetivibrio ethanolgignens ACET 33324
9 reactions.
The model file names no subsystems; reactions are grouped by the subsystem or pathway that their identifiers have in BiGG, VMH, KEGG or MetaCyc, so a group may be only a fragment of its pathway.

- 3 H+ + (S)-Methylmalonyl-CoA + 2 NADPH + Arachidic acid → CO2 + CoA + H2O + 2 NADP+ + Methyl behenic acid in the cytosol. FASm220, no gene assigned.
- 3 H+ + (S)-Methylmalonyl-CoA + 2 NADPH + Methyl behenic acid → CO2 + CoA + H2O + 2 NADP+ + Dimethyl lignoceric acid in the cytosol. FASm240, no gene assigned.
- 3 H+ + (S)-Methylmalonyl-CoA + 2 NADPH + Dimethyl lignoceric acid → CO2 + CoA + H2O + 2 NADP+ + Tri-methyl hexacosanoate in the cytosol. FASm260, no gene assigned.
- 3 H+ + (S)-Methylmalonyl-CoA + 2 NADPH + Tri-methyl hexacosanoate → CO2 + CoA + H2O + 2 NADP+ + Tetra-methyl octacosanoate in the cytosol. FASm280, no gene assigned.
- 2 H+ + 2 Tetra-methyl octacosanoate + Phthiocerol A → 2 H2O + Phthiocerol dimycocerosate A (Mtb) in the cytosol. PDIMAS, no gene assigned.
- 14 H+ + 2 Malonyl-CoA + 2 (S)-Methylmalonyl-CoA + 10 NADPH + Eicosanoyl-ACP (n-C20:0) → 2 CO2 + 4 CoA + 5 H2O + 10 NADP+ + Phthiocerol precursor bound ACP in the cytosol. PREPTHS, no gene assigned.
- H2O + Phthiocerol precursor bound ACP → Acyl carrier protein + H+ + Phthiocerol precursor in the cytosol. PREPHACPH, no gene assigned.
- H+ + Phthiocerol precursor → CO2 + Phthiodolone in the cytosol. PHTHDLS, no gene assigned.
- S-Adenosyl-L-methionine + NADPH + Phthiodolone → S-Adenosyl-L-homocysteine + NADP+ + Phthiocerol A in the cytosol. PHTHS, no gene assigned.